AGORA 1.03 Blastococcus massiliensis AP3: Starch and sucrose metabolism
Organism: Blastococcus massiliensis AP3
23 reactions and 13 genes.

- cellobiose + H2O → 2 D-glucose in the cytosol. 1,4-beta-D-Glucan glucohydrolase (EC 3.2.1.21, 3.2.1.74), encoded by g.208017.CDS.1152.
- H2O + alpha-Methyl-D-glucoside ⇌ D-glucose + methanol in the cytosol. beta-glucosidase (methyl-alpha-D-glucoside), encoded by g.208017.CDS.1152.
- H2O + beta-Methylglucoside ⇌ D-glucose + methanol in the cytosol. beta-glucosidase, encoded by g.208017.CDS.1152.
- Maltose + phosphate ⇌ beta D-Glucose 1-phosphate + D-glucose in the cytosol. Maltose phosphorylase, encoded by g.208017.CDS.2592 and g.208017.CDS.2592.
- phosphate + Trehalose ⇌ beta D-Glucose 1-phosphate + D-glucose in the cytosol. alpha,alpha-Trehalose:orthophosphate beta-D-glucosyltransferase, encoded by g.208017.CDS.2592 and g.208017.CDS.2592.
- cellobiose + H2O ⇌ 2 beta D-glucose in the cytosol. 1,4-beta-D-Glucan glucohydrolase, reversible, encoded by g.208017.CDS.1152.
- Dextrin + 5 H2O → 6 D-glucose in the cytosol. Maltodextrin glucosidase (dextrin), encoded by g.208017.CDS.2517.
- Glycogen + phosphate → D-Glucose 1-phosphate in the cytosol. glycogen phosphorylase, encoded by g.208017.CDS.1360.
- 3-Phospho-D-glyceroyl phosphate + D-Glucose 1-phosphate ⇌ 3-Phospho-D-glycerate + Alpha-D-Glucose 1,6-bisphosphate in the cytosol. 3 phospho D glyceroyl phosphate alpha D glucose 1 phosphate 6 phosphotransferase, encoded by g.208017.CDS.278.
- H2O + Isomaltose, Brachiose → 2 D-glucose in the cytosol. Isomaltose 6-alpha-D-glucanohydrolase, encoded by g.208017.CDS.2517.
- D-Glucose 6-phosphate + UDPglucose → H+ + alpha,alpha-Trehalose 6-phosphate + UDP in the cytosol. alpha,alpha-trehalose-phosphate synthase (UDP-forming) (EC 2.4.1.15), encoded by g.208017.CDS.2737.
- H2O + alpha,alpha-Trehalose 6-phosphate → phosphate + Trehalose in the cytosol. trehalose-phosphatase (EC 3.1.3.12), encoded by g.208017.CDS.2690.
- Trehalose ⇌ Maltose in the cytosol. maltose trehalose isomerase (EC 5.4.99.16), encoded by (g.208017.CDS.226 or g.208017.CDS.1496) or (g.208017.CDS.2255 or g.208017.CDS.3357).
- Maltose + maltotriose → D-glucose + Maltotetraose in the cytosol. Amylomaltase (maltotriose) (EC 2.4.1.25), encoded by g.208017.CDS.139.
- Maltose + Maltotetraose → D-glucose + maltopentaose in the cytosol. Amylomaltase (maltotetraose) (EC 2.4.1.25), encoded by g.208017.CDS.139.
- Maltose + maltopentaose → D-glucose + Maltohexaose in the cytosol. Amylomaltase (maltopentaose) (EC 2.4.1.25), encoded by g.208017.CDS.139.
- Maltose + Maltohexaose → D-glucose + maltoheptaose in the cytosol. Amylomaltase (maltohexaose) (EC 2.4.1.25), encoded by g.208017.CDS.139.
- H2O + maltoheptaose → D-glucose + Maltohexaose in the cytosol. Maltodextrin glucosidase (maltoheptaose) (EC 3.2.1.20), encoded by g.208017.CDS.2517.
- H2O + Maltohexaose → D-glucose + maltopentaose in the cytosol. Maltodextrin glucosidase (maltohexaose) (EC 3.2.1.20), encoded by g.208017.CDS.2517.
- H2O + maltopentaose → D-glucose + Maltotetraose in the cytosol. Maltodextrin glucosidase (maltopentaose) (EC 3.2.1.20, 3.2.1.74), encoded by g.208017.CDS.2517.
- H2O + Maltotetraose → D-glucose + maltotriose in the cytosol. Maltodextrin glucosidase (maltotetraose), encoded by g.208017.CDS.2517.
- H2O + maltotriose → D-glucose + Maltose in the cytosol. Maltodextrin Glucosidase (Maltotriose) (EC 3.2.1.20), encoded by g.208017.CDS.2517.
- H2O + Maltose → 2 D-glucose in the cytosol. Alpha-Glucosidase (EC 3.2.1.20), encoded by g.208017.CDS.2517 or g.208017.CDS.482.